A KEGG organism pathway
Organism: Buchnera aphidicola F009 (Myzus persicae) (Prokaryotes > Bacteria > Enterobacteria > Buchnera)
The steps and any description are KEGG's general ones. This genome's genes are matched to them by orthology.

[Reaction sequence 1]
Step 1: L-Glutamate => N-Acetyl-L-glutamate. Acetyl-CoA + L-Glutamate <=> CoA + N-Acetyl-L-glutamate (R00259, EC 2.3.1.1). Catalysed by amino-acid N-acetyltransferase: arga (BUMPF009_CDS00143).
Step 2: N-Acetyl-L-glutamate => N-Acetyl-L-glutamate 5-phosphate. ATP + N-Acetyl-L-glutamate <=> ADP + N-Acetyl-L-glutamate 5-phosphate (R02649, EC 2.7.2.8). Catalysed by acetylglutamate kinase: argb (BUMPF009_CDS00541).
Step 3: N-Acetyl-L-glutamate 5-phosphate => N-Acetyl-L-glutamate 5-semialdehyde. N-Acetyl-L-glutamate 5-semialdehyde + Orthophosphate + NADP+ <=> N-Acetyl-L-glutamate 5-phosphate + NADPH + H+ (R03443, EC 1.2.1.38). Catalysed by N-acetyl-gamma-glutamyl-phosphate reductase: argc (BUMPF009_CDS00542).
Step 4: N-Acetyl-L-glutamate 5-semialdehyde => N-Acetylornithine. N-Acetylornithine + 2-Oxoglutarate <=> N-Acetyl-L-glutamate 5-semialdehyde + L-Glutamate (R02283, EC 2.6.1.11). Catalysed by acetylornithine/N-succinyldiaminopimelate aminotransferase: argd (BUMPF009_CDS00069).
Step 5: N-Acetylornithine => L-Ornithine. N-Acetylornithine + H2O <=> Acetate + L-Ornithine (R00669, EC 3.5.1.16). Catalysed by acetylornithine deacetylase: arge (BUMPF009_CDS00543).

[Reaction sequence 2]
Step 1: 3-Methyl-2-oxobutanoic acid + Acetyl-CoA => alpha-Isopropylmalate. alpha-Isopropylmalate + CoA <=> Acetyl-CoA + 3-Methyl-2-oxobutanoic acid + H2O (R01213, EC 2.3.3.13). Catalysed by 2-isopropylmalate synthase: leuA (BUMPF009pLeu00004).
Step 2: alpha-Isopropylmalate => (2R,3S)-3-Isopropylmalate. alpha-Isopropylmalate <=> 2-Isopropylmaleate + H2O (R03968, EC 4.2.1.33). Catalysed by 3-isopropylmalate/(R)-2-methylmalate dehydratase large subunit: leuC (BUMPF009pLeu00006); 3-isopropylmalate/(R)-2-methylmalate dehydratase small subunit: leuD (BUMPF009pLeu00007). Then: (2R,3S)-3-Isopropylmalate <=> 2-Isopropylmaleate + H2O (R04001, EC 4.2.1.33). Catalysed by 3-isopropylmalate/(R)-2-methylmalate dehydratase large subunit: leuC; 3-isopropylmalate/(R)-2-methylmalate dehydratase small subunit: leuD.
Step 3: (2R,3S)-3-Isopropylmalate => 4-Methyl-2-oxopentanoate. (2R,3S)-3-Isopropylmalate + NAD+ <=> (2S)-2-Isopropyl-3-oxosuccinate + NADH + H+ (R04426, EC 1.1.1.85). Catalysed by 3-isopropylmalate dehydrogenase: leuB (BUMPF009pLeu00005). Then: 4-Methyl-2-oxopentanoate + CO2 <=> (2S)-2-Isopropyl-3-oxosuccinate (R01652). Non-enzymatic.

[Reaction sequence 3 (genes listed for only part of it)]
Step 1: Pyruvate => (S)-2-Acetolactate. (S)-2-Acetolactate + CO2 <=> 2 Pyruvate (R00226, EC 2.2.1.6). Catalysed by acetolactate synthase I/II/III large subunit: ilvi (BUMPF009_CDS00368); acetolactate synthase I/III small subunit: ilvh (BUMPF009_CDS00369).
Step 2: (S)-2-Acetolactate <=> 3-Hydroxy-3-methyl-2-oxobutanoic acid (R05071, EC 1.1.1.86). Catalysed by ketol-acid reductoisomerase: ilvc (BUMPF009_CDS00009).
Step 3: 3-Hydroxy-3-methyl-2-oxobutanoic acid => (R)-2,3-Dihydroxy-3-methylbutanoate. (R)-2,3-Dihydroxy-3-methylbutanoate + NADP+ <=> 3-Hydroxy-3-methyl-2-oxobutanoic acid + NADPH + H+ (R04440, EC 1.1.1.86). Catalysed by ketol-acid reductoisomerase: ilvc.
- Alternative to steps 2-3: (S)-2-Acetolactate => (R)-2,3-Dihydroxy-3-methylbutanoate. (R)-2,3-Dihydroxy-3-methylbutanoate + NADP+ <=> (S)-2-Acetolactate + NADPH + H+ (R04439, EC 1.1.1.86). Catalysed by ketol-acid reductoisomerase: ilvc.
Step 4: (R)-2,3-Dihydroxy-3-methylbutanoate => 3-Methyl-2-oxobutanoic acid. (R)-2,3-Dihydroxy-3-methylbutanoate <=> 3-Methyl-2-oxobutanoic acid + H2O (R04441, EC 4.2.1.9). Catalysed by dihydroxy-acid dehydratase: ilvd (BUMPF009_CDS00008).
Step 5: 3-Methyl-2-oxobutanoic acid <=> L-Valine. Reaction R01214. No gene is listed for this step.
Step 6: New starting compound: 2-Oxobutanoate => (S)-2-Aceto-2-hydroxybutanoate. Pyruvate + 2-Oxobutanoate <=> (S)-2-Aceto-2-hydroxybutanoate + CO2 (R08648, EC 2.2.1.6). Catalysed by acetolactate synthase I/II/III large subunit: ilvi; acetolactate synthase I/III small subunit: ilvh.
Step 7: (S)-2-Aceto-2-hydroxybutanoate <=> (R)-3-Hydroxy-3-methyl-2-oxopentanoate (R05069, EC 1.1.1.86). Catalysed by ketol-acid reductoisomerase: ilvc.
Step 8: (R)-3-Hydroxy-3-methyl-2-oxopentanoate => (R)-2,3-Dihydroxy-3-methylpentanoate. (R)-2,3-Dihydroxy-3-methylpentanoate + NADP+ <=> (R)-3-Hydroxy-3-methyl-2-oxopentanoate + NADPH + H+ (R05068, EC 1.1.1.86). Catalysed by ketol-acid reductoisomerase: ilvc.
Step 9: (R)-2,3-Dihydroxy-3-methylpentanoate => (S)-3-Methyl-2-oxopentanoic acid. (R)-2,3-Dihydroxy-3-methylpentanoate <=> (S)-3-Methyl-2-oxopentanoic acid + H2O (R05070, EC 4.2.1.9). Catalysed by dihydroxy-acid dehydratase: ilvd.
Step 10: (S)-3-Methyl-2-oxopentanoic acid <=> L-Isoleucine. Reaction R02199. No gene is listed for this step.

[Reaction sequence 4 (genes listed for only part of it)]
Step 1: Pyruvate => (R)-2-Methylmalate. Reaction R07399. No gene is listed for this step.
Step 2: (R)-2-Methylmalate => 2-Methylmaleate. (R)-2-Methylmalate <=> 2-Methylmaleate + H2O (R03896, EC 4.2.1.35). Catalysed by 3-isopropylmalate/(R)-2-methylmalate dehydratase large subunit: leuC; 3-isopropylmalate/(R)-2-methylmalate dehydratase small subunit: leuD.
Step 3: 2-Methylmaleate => D-erythro-3-Methylmalate. 2-Methylmaleate + H2O <=> D-erythro-3-Methylmalate (R03898, EC 4.2.1.35). Catalysed by 3-isopropylmalate/(R)-2-methylmalate dehydratase large subunit: leuC; 3-isopropylmalate/(R)-2-methylmalate dehydratase small subunit: leuD.
Step 4: D-erythro-3-Methylmalate => 2-Oxobutanoate. 2-Oxobutanoate + CO2 + NADH + H+ <=> D-erythro-3-Methylmalate + NAD+ (R00994, EC 1.1.1.85). Catalysed by 3-isopropylmalate dehydrogenase: leuB.

[Further reactions]
- 4-Phospho-L-aspartate => L-Aspartate 4-semialdehyde. L-Aspartate 4-semialdehyde + Orthophosphate + NADP+ <=> 4-Phospho-L-aspartate + NADPH + H+ (R02291, EC 1.2.1.11). Catalysed by aspartate-semialdehyde dehydrogenase: asd (BUMPF009_CDS00151).
- 2-Oxoglutarate => Succinyl-CoA. 2-Oxoglutarate + CoA + NAD+ <=> Succinyl-CoA + CO2 + NADH + H+ (R08549, EC 1.2.1.105). Catalysed by 2-oxoglutarate dehydrogenase E1 component: suca (BUMPF009_CDS00294); dihydrolipoyl dehydrogenase: lpda (BUMPF009_CDS00387); 2-oxoglutarate dehydrogenase E2 component (dihydrolipoamide succinyltransferase): sucb (BUMPF009_CDS00293).
- 2-Oxoadipate => Glutaryl-CoA. 2-Oxoadipate + CoA + NAD+ <=> Glutaryl-CoA + CO2 + NADH + H+ (R01933, EC 1.2.1.-). Catalysed by dihydrolipoyl dehydrogenase: lpda; 2-oxoglutarate dehydrogenase E2 component (dihydrolipoamide succinyltransferase): sucb.
- Pyruvate => Acetyl-CoA. Pyruvate + CoA + NAD+ <=> Acetyl-CoA + CO2 + NADH + H+ (R00209, EC 1.2.1.104). Catalysed by pyruvate dehydrogenase E1 component: acee (BUMPF009_CDS00389); dihydrolipoyl dehydrogenase: lpda; pyruvate dehydrogenase E2 component (dihydrolipoyllysine-residue acetyltransferase): acef (BUMPF009_CDS00388).
- 3-Methyl-2-oxobutanoic acid => 2-Methylpropanoyl-CoA. 3-Methyl-2-oxobutanoic acid + CoA + NAD+ <=> 2-Methylpropanoyl-CoA + CO2 + NADH + H+ (R01210, EC 1.2.1.25). Catalysed by dihydrolipoyl dehydrogenase: lpda.
- (S)-3-Methyl-2-oxopentanoic acid => (S)-2-Methylbutanoyl-CoA. (S)-3-Methyl-2-oxopentanoic acid + CoA + NAD+ <=> (S)-2-Methylbutanoyl-CoA + CO2 + NADH + H+ (R03171, EC 1.2.1.25). Catalysed by dihydrolipoyl dehydrogenase: lpda.
- alpha-Isopropylmalate => (2R,3S)-3-Isopropylmalate. (2R,3S)-3-Isopropylmalate <=> alpha-Isopropylmalate (R10170, EC 4.2.1.33). Catalysed by 3-isopropylmalate/(R)-2-methylmalate dehydratase large subunit: leuC; 3-isopropylmalate/(R)-2-methylmalate dehydratase small subunit: leuD.
- (2R,3S)-3-Isopropylmalate => 4-Methyl-2-oxopentanoate. (2R,3S)-3-Isopropylmalate + NAD+ <=> 4-Methyl-2-oxopentanoate + CO2 + NADH + H+ (R10052, EC 1.1.1.85). Catalysed by 3-isopropylmalate dehydrogenase: leuB.
- 4-Methyl-2-oxopentanoate => 3-Methylbutanoyl-CoA. 4-Methyl-2-oxopentanoate + CoA + NAD+ <=> 3-Methylbutanoyl-CoA + CO2 + NADH + H+ (R01651, EC 1.2.1.25). Catalysed by dihydrolipoyl dehydrogenase: lpda.
- 2-(2'-Methylthio)ethylmalic acid <=> 3-(2'-Methylthio)ethylmalic acid (R08620, EC 4.2.1.170). Catalysed by 3-isopropylmalate/(R)-2-methylmalate dehydratase large subunit: leuC.
- 2-(3'-Methylthio)propylmalic acid <=> 3-(3'-Methylthio)propylmalic acid (R08624, EC 4.2.1.170). Catalysed by 3-isopropylmalate/(R)-2-methylmalate dehydratase large subunit: leuC.
- 2-(4'-Methylthio)butylmalic acid <=> 3-(4'-Methylthio)butylmalic acid (R08628, EC 4.2.1.170). Catalysed by 3-isopropylmalate/(R)-2-methylmalate dehydratase large subunit: leuC.
- 2-(5'-Methylthio)pentylmalic acid <=> 3-(5'-Methylthio)pentylmalic acid (R08634, EC 4.2.1.170). Catalysed by 3-isopropylmalate/(R)-2-methylmalate dehydratase large subunit: leuC.
- 2-(6'-Methylthio)hexylmalic acid <=> 3-(6'-Methylthio)hexylmalic acid (R08641, EC 4.2.1.170). Catalysed by 3-isopropylmalate/(R)-2-methylmalate dehydratase large subunit: leuC.
- 2-(7'-Methylthio)heptylmalic acid <=> 3-(7'-Methylthio)heptylmalic acid (R08645, EC 4.2.1.170). Catalysed by 3-isopropylmalate/(R)-2-methylmalate dehydratase large subunit: leuC.

Name of this pathway: 2-Oxocarboxylic acid metabolism - Buchnera aphidicola F009 (Myzus persicae)
KEGG pathway bapf01210
Class: Pathway map

[Modules complete in this genome]
- Ornithine biosynthesis, glutamate => ornithine (M00028)
- Leucine biosynthesis, 2-oxoisovalerate => 2-oxoisocaproate (M00432)
- Pyruvate oxidation, pyruvate => acetyl-CoA (M00307)
